Geraniol degradation in Yersinia enterocolitica subsp enterocolitica WA 314
Subsystem of AGORA2 Yersinia enterocolitica subsp enterocolitica WA 314, a genome-scale metabolic model of Yersinia enterocolitica subsp enterocolitica WA 314, version 2.01. It holds 4 reactions and 9 genes.

1. geranyl-diphosphate diphosphate-lyase [(3R)-linalool-forming]
   Geranyl diphosphate + H2O <-> (3R)-Linalool + Diphosphate  (cytosol)
   Genes: YWA314_RS11135 or WP_005160079.1

2. geranial:NAD+ oxidoreductase
   H2O + NAD+ + trans-Citral <-> Geranic acid + 2 H+ + NADH  (cytosol)
   Genes: WP_005171837.1 or YWA314_RS04040 or WP_005174790.1

3. 3-hydroxy-5-methylhex-4-enoyl-CoA:NAD+ oxidoreductase
   3-Hydroxy-5-methylhex-4-enoyl-CoA + NAD+ <-> 5-Methyl-3-oxo-4-hexenoyl-CoA + H+ + NADH  (cytosol)
   Genes: YWA314_RS00635 or YWA314_RS09530

4. 3-hydroxy-3-(4-methylpent-3-en-1-yl)glutaryl-CoA acetate-lyase
   3-Hydroxy-3-(4-methylpent-3-en-1-yl)glutaryl-CoA <-> 7-Methyl-3-oxo-6-octenoyl-CoA + Acetate  (cytosol)
   Genes: YWA314_RS09020 or WP_005172286.1